One subsystem of KBase model GCF_900078695.1, a genome-scale metabolic model of Bordetella trematum: 9 reactions and 6 genes.
The model file names no subsystems; reactions are grouped by the subsystem or pathway that their identifiers have in BiGG, VMH, KEGG or MetaCyc, so a group may be only a fragment of its pathway.

- D-Ribulose5-phosphate → Formate + H+ + 3-4-dihydroxy-2-butanone4-phosphate in the cytosol. D-ribulose 5-phosphate formate-lyase (L-3,4-dihydroxybutan-2-one 4-phosphate-forming) (EC 4.1.99.12), encoded by A6744_RS05810 and A6744_RS09200.
- 4--1-D-Ribitylamino-5-aminouracil + 3-4-dihydroxy-2-butanone4-phosphate ⇌ 2 H2O + Phosphate + H+ + 6-7-Dimethyl-8--1-D-ribityllumazine in the cytosol. 5-amino-6-(D-ribitylamino)uracil butanedionetransferase (EC 2.5.1.78), encoded by A6744_RS09205.
- H+ + 2 6-7-Dimethyl-8--1-D-ribityllumazine → Riboflavin + 4--1-D-Ribitylamino-5-aminouracil in the cytosol. 6,7-Dimethyl-8-(1-D-ribityl)lumazine:6,7-dimethyl-8-(1-D-ribityl)lumazine 2,3-butanediyltransferase (EC 2.5.1.9), encoded by A6744_RS03360.
- ATP + Riboflavin ⇌ ADP + FMN + H+ in the cytosol. ATP:riboflavin 5'-phosphotransferase (EC 2.7.1.26), encoded by A6744_RS13530.
- ATP + FMN → PPi + FAD in the cytosol. ATP:FMN adenylyltransferase (EC 2.7.7.2), encoded by A6744_RS13530.
- 3 H2O + GTP → PPi + Formate + 3 H+ + 2,5-Diamino-6-(5'-phosphoribosylamino)-4-pyrimidineone in the cytosol. GTP 7,8-8,9-dihydrolase (diphosphate-forming) (EC 3.5.4.25), encoded by A6744_RS09200.
- H2O + H+ + 2,5-Diamino-6-(5'-phosphoribosylamino)-4-pyrimidineone → NH3 + 5-Amino-6--5-phosphoribosylaminouracil in the cytosol. 2,5-Diamino-6-hydroxy-4-(5-phosphoribosylamino)-pyrimidine 2-aminohydrolase (EC 3.5.4.26), encoded by A6744_RS03365.
- NADP + 5-Amino-6--5-phosphoribitylaminouracil ⇌ NADPH + H+ + 5-Amino-6--5-phosphoribosylaminouracil in the cytosol. 5-amino-6-(5-phosphoribitylamino)uracil:NADP+ 1'-oxidoreductase (EC 1.1.1.193), encoded by A6744_RS03365.
- H2O + 5-Amino-6--5-phosphoribitylaminouracil → Phosphate + 4--1-D-Ribitylamino-5-aminouracil in the cytosol. pyrimidine phosphatase (EC 3.1.3.-, 3.1.3.104), no gene assigned.

Subsystem: Riboflavin metabolism